Carbon fixation in photosynthetic organisms in Mycolicibacterium mucogenicum DSM 44124
Subsystem of 1226753.6 (emmamglass/ProbioticsAndWomensHealth), a genome-scale metabolic model of Mycolicibacterium mucogenicum DSM 44124. It holds 3 reactions and 8 genes.
The model file names no subsystems; reactions are grouped by the subsystem or pathway that their identifiers have in BiGG, VMH, KEGG or MetaCyc, so a group may be only a fragment of its pathway.
Identifiers like pdx:Psed_3462 are KEGG genes, often of other species, which seem to stand in for this genome's matching genes.

1. Transketolase, Putative (rxn31366_c), EC 2.2.1.1
   D-fructose-6-phosphate + Glyceraldehyde3-phosphate <=> D-Erythrose4-phosphate + D-Xylulose5-phosphate  (cytosol)
   Genes: pdx:Psed_3462 or apv:Apar_0129 or tpr:Tpau_3950 or rfa:A3L23_04943 or mrh:MycrhN_5317 or tpr:Tpau_3949

2. Sedoheptulose 1,7-Bisphosphate D-Glyceraldehyde-3-Phosphate-Lyase (rxn31868_c), EC 4.1.2.-, 4.1.2.13
   Glycerone-phosphate + D-Erythrose4-phosphate <=> Sedoheptulose 1,7-bisphosphate  (cytosol)
   Genes: mft:XA26_07090

3. D-fructose-6-phosphate D-erythrose-4-phosphate-lyase (adding phosphate, acetyl-phosphate-forming) (rxn15060_c), EC 4.1.2.22
   6-O-phosphonato-beta-D-fructofuranose + Phosphate => H2O + Acetylphosphate + D-Erythrose4-phosphate  (cytosol)
   Genes: msal:DSM43276_02290